One subsystem of Lactobacillus fermentum strain DSM 20055 (Tjmoutinho/Lactobacillus), a genome-scale metabolic model of Limosilactobacillus fermentum: 9 reactions and 7 genes.
The model file names no subsystems; reactions are grouped by the subsystem or pathway that their identifiers have in BiGG, VMH, KEGG or MetaCyc, so a group may be only a fragment of its pathway.

reaction | equation | compartment | EC | gene rule | PMID
5,10-methylenetetrahydrofolate:NADP+ oxidoreductase | NADP + 5-10-Methylenetetrahydrofolate ⇌ NADPH + 5-10-Methenyltetrahydrofolate | cytosol | 1.5.1.5 | 1613__SBML_DOT(SBML_DOT__peg_._384 and 1613__SBML_DOT(SBML_DOT__peg_._384 | -
5,10-Methenyltetrahydrofolate 5-hydrolase(decyclizing) | H2O + 5-10-Methenyltetrahydrofolate ⇌ H+ + 10-Formyltetrahydrofolate | cytosol | 3.5.4.9 | 1613__SBML_DOT(SBML_DOT__peg_._497 or (1613__SBML_DOT(SBML_DOT__peg_._384 and 1613__SBML_DOT(SBML_DOT__peg_._384) | -
Formate:tetrahydrofolate ligase (ADP-forming) | ATP + Formate + Tetrahydrofolate ⇌ ADP + Phosphate + 10-Formyltetrahydrofolate | cytosol | 6.3.4.3 | 1613__SBML_DOT(SBML_DOT__peg_._497 | -
rxn03005 | 2 H+ + Tetrahydrofolate + N-Formyl-GAR ⇌ H2O + 5-10-Methenyltetrahydrofolate + GAR | cytosol | 2.1.2.2 | 1613__SBML_DOT(SBML_DOT__peg_._512 | -
S-Aminomethyldihydrolipoylprotein:(6S)-tetrahydrofolate aminomethyltransferase (ammonia-forming) | H2O + 5-10-Methenyltetrahydrofolate ⇌ H+ + 5-Formyltetrahydrofolate | cytosol | 2.1.2.10 | 1613__SBML_DOT(SBML_DOT__peg_._512 | -
5-Formyltetrahydrofolate:L-glutamate N-formiminotransferase | L-Glutamate + 5-Formyltetrahydrofolate ⇌ H+ + Tetrahydrofolate + N-Formyl-L-glutamate | cytosol | 2.1.2.5 | 1613__SBML_DOT(SBML_DOT__peg_._396 | -
5,6,7,8-Tetrahydrofolate:NADP+ oxidoreductase | NADP + Tetrahydrofolate ⇌ NADPH + H+ + Dihydrofolate | cytosol | 1.5.1.3 | 1613__SBML_DOT(SBML_DOT__peg_._606 | -
Dihydrofolate:NADP+ oxidoreductase | NADP + Dihydrofolate ⇌ NADPH + H+ + Folate | cytosol | 1.5.1.3 | 1613__SBML_DOT(SBML_DOT__peg_._606 | -
5-Formyltetrahydrofolate cyclo-ligase (ADP-forming) | ATP + 5-Formyltetrahydrofolate → ADP + Phosphate + 5-10-Methenyltetrahydrofolate | cytosol | 6.3.3.2 | 1613__SBML_DOT(SBML_DOT__peg_._1666 | -

Subsystem: One carbon pool by folate